One subsystem of 698952.3 (emmamglass/Gardnerella_Pangenome), a genome-scale metabolic model of Gardnerella vaginalis 0288E: 42 reactions.
The model file names no subsystems; reactions are grouped by the subsystem or pathway that their identifiers have in BiGG, VMH, KEGG or MetaCyc, so a group may be only a fragment of its pathway.

1. phosphatidylethanolamine vacuolar transport, yeast-specific
   Phosphatidylethanolamine [extracellular] ⇌ Phosphatidylethanolamine [cytosol]

2. Squalene-2,3-epoxide endoplamic reticular transport
   Squalene 2,3-oxide [extracellular] ⇌ Squalene 2,3-oxide [cytosol]

3. manganese (Mn+2) transport out via proton antiport (periplasm)
   Mn2+ [extracellular] + H+ [extracellular] ⇌ Mn2+ [cytosol] + H+ [cytosol]

4. Manganese oxide reductase
   Manganese(IV) oxide [extracellular] + 2 H+ [extracellular] + methymenaquinol 7 [extracellular] ⇌ 2 H2O [cytosol] + Mn2+ [cytosol] + methylmenaquinone 7 [cytosol]

5. Co(III) Reductase: S. oneidensis
   methymenaquinol 7 [extracellular] + 2 Co3+ [extracellular] ⇌ methylmenaquinone 7 [cytosol] + 2 H+ [cytosol] + 2 Co2+ [cytosol]

6. cobalt (Co+2) transport out via proton antiport (periplasm)
   H+ [extracellular] + Co2+ [extracellular] ⇌ H+ [cytosol] + Co2+ [cytosol]

7. Tetrathionate Reductase
   Tetrathionate [extracellular] + methymenaquinol 7 [extracellular] ⇌ 2 H2S2O3 [cytosol] + methylmenaquinone 7 [cytosol]

8. 3Mop Reversible Trasport
   3MOP [extracellular] ⇌ 3MOP [cytosol]

9. Cotransport of L-histidine and H+
   2 L-Histidine [extracellular] + 2 H+ [extracellular] ⇌ 2 H+ [cytosol] + 2 L-Histidine [cytosol]

10. Glucose-6-phosphate transport via phosphate antiport (periplasm)
   2 Phosphate [extracellular] + D-glucose-6-phosphate [extracellular] ⇌ 2 Phosphate [cytosol] + D-glucose-6-phosphate [cytosol]

11. D-Glucose 6-phosphate transport via proton symport
   H+ [extracellular] + D-glucose-6-phosphate [extracellular] ⇌ H+ [cytosol] + D-glucose-6-phosphate [cytosol]

12. Light_rxn_2
   3 ADP [cytosol] + 3 Phosphate [extracellular] + 14 H+ [extracellular] ⇌ 3 H2O [cytosol] + 3 ATP [cytosol] + 11 H+ [cytosol]

13. Transport of dethiobiotin, mitochondrial
   Dethiobiotin [extracellular] ⇌ Dethiobiotin [cytosol]

14. electrogenic potassium:proton antiport
   2 H+ [extracellular] + K+ [extracellular] ⇌ K+ [cytosol] + 2 H+ [cytosol]

15. Thiamine Diphosphate Transport (Plastidial Membrane)
   TPP [extracellular] ⇌ TPP [cytosol]

16. sodium proton antiporter (H:NA is 1.5)
   3 H+ [extracellular] + 2 Na+ [extracellular] ⇌ 2 Na+ [cytosol] + 3 H+ [cytosol]

17. NADH dehydrogenase (ubiquinone-8 & 3.5 protons)
   10 Ubiquinone-8 [extracellular] + 10 NADH [cytosol] + 45 H+ [extracellular] ⇌ 10 NAD [cytosol] + 35 H+ [cytosol] + 10 Ubiquinol-8 [cytosol]

18. rxn11318
   4MOP [extracellular] ⇌ 4MOP [cytosol]

19. Ferric Iron Updtake (Oxidizing), Plasma Membrane
   O2 [extracellular] + 4 H+ [extracellular] + 4 Fe2+ [extracellular] ⇌ 2 H2O [cytosol] + 4 fe3 [cytosol]

20. magnesium (Mg+2) transport in/out via proton antiport (periplasm)
   Mg [extracellular] + 2 H+ [extracellular] ⇌ 2 H+ [cytosol] + Mg [cytosol]

21. Intracellular_FADH2_transport
   FADH2 [extracellular] ⇌ FADH2 [cytosol]

22. -
   Ubiquinone-8 [extracellular] ⇌ Ubiquinone-8 [cytosol]

23. calcium transport in/out via proton antiporter, EC 2.A.19.-.-
   Ca2+ [extracellular] + H+ [extracellular] ⇌ Ca2+ [cytosol] + H+ [cytosol]

24. Trans-Rxn0-474.Cp
   O2 [extracellular] ⇌ O2 [cytosol]

25. tryptophan uptake
   L-Tryptophan [extracellular] ⇌ L-Tryptophan [cytosol]

26. Cotransport of L-methionine and H+
   2 L-Methionine [extracellular] + 2 H+ [extracellular] ⇌ 2 L-Methionine [cytosol] + 2 H+ [cytosol]

27. Cotransport of L-leucine and H+
   2 H+ [extracellular] + 2 L-Leucine [extracellular] ⇌ 2 H+ [cytosol] + 2 L-Leucine [cytosol]

28. L-tyrosine transport via diffusion (extracellular to periplasm)
   L-Tyrosine [extracellular] ⇌ L-Tyrosine [cytosol]

29. aspartate-glutamate peroxisomal shuttle
   L-Glutamate [extracellular] + L-Aspartate [extracellular] ⇌ L-Glutamate [cytosol] + L-Aspartate [cytosol]

30. sodium independent glutamine/arginine exchange
   L-Arginine [extracellular] + L-Glutamine [extracellular] ⇌ L-Arginine [cytosol] + L-Glutamine [cytosol]

31. Cotransport of L-phenylalanine and H+
   2 L-Phenylalanine [extracellular] + 2 H+ [extracellular] ⇌ 2 L-Phenylalanine [cytosol] + 2 H+ [cytosol]

32. Cotransport of L-cysteine and H+
   2 H+ [extracellular] + 2 L-Cysteine [extracellular] ⇌ 2 H+ [cytosol] + 2 L-Cysteine [cytosol]

33. L-threonine  via sodium symport (periplasm)
   L-Threonine [extracellular] + Na+ [extracellular] ⇌ L-Threonine [cytosol] + Na+ [cytosol]

34. Chloride/Proton Antiport
   2 Cl- [extracellular] + H+ [extracellular] ⇌ H+ [cytosol] + 2 Cl- [cytosol]

35. Cotransport of L-serine and H+
   2 L-Serine [extracellular] + 2 H+ [extracellular] ⇌ 2 L-Serine [cytosol] + 2 H+ [cytosol]

36. Trans-Rxnbwi-115637.Ce.Maizeexp.Asn_Asn
   H+ [extracellular] + L-Asparagine [extracellular] ⇌ H+ [cytosol] + L-Asparagine [cytosol]

37. L-Valine Transport In Via Sodium Symport
   L-Valine [extracellular] + Na+ [extracellular] ⇌ L-Valine [cytosol] + Na+ [cytosol]

38. Na+/Proline-L Symporter
   L-Proline [extracellular] + Na+ [extracellular] ⇌ L-Proline [cytosol] + Na+ [cytosol]

39. L-Lysine Transport Out Via Proton Antiport Reversible
   L-Lysine [extracellular] + H+ [extracellular] ⇌ L-Lysine [cytosol] + H+ [cytosol]

40. Cotransport of L-alanine and H+
   2 L-Alanine [extracellular] + 2 H+ [extracellular] ⇌ 2 L-Alanine [cytosol] + 2 H+ [cytosol]

41. Cotransport of L-glycine and H+
   2 Glycine [extracellular] + 2 H+ [extracellular] ⇌ 2 Glycine [cytosol] + 2 H+ [cytosol]

42. L-Isoleucine Transport In Via Sodium Symport
   L-Isoleucine [extracellular] + Na+ [extracellular] ⇌ L-Isoleucine [cytosol] + Na+ [cytosol]

Subsystem: Transport